One subsystem of BiGGr 562_22334, a genome-scale metabolic model of Escherichia coli (genome 562.22334): 49 reactions and 86 genes.
The model file names no subsystems; reactions are grouped by the subsystem or pathway that their identifiers have in BiGG, VMH, KEGG or MetaCyc, so a group may be only a fragment of its pathway.

- sn-glycerol 3-phosphate(2-) + ubiquinone-8 -> glycerone phosphate(2-) + ubiquinol-8 in the cytosol. glycerol-3-phosphate dehydrogenase (ubiquinone-8), encoded by (ECAIKINI_01096 and ECAIKINI_01095 and ECAIKINI_01094) or ECAIKINI_02292. Rhea 28751.
- gamma-butyrobetainyl-CoA(3-) + (R)-carnitine <-> (R)-carnitinyl-CoA(3-) + 4-(trimethylammonio)butanoate in the cytosol. gamma-butyrobetainyl-CoA: carnitine CoA transferase (EC 2.8.3.21), encoded by ECAIKINI_03367. Rhea 28418.
- (R)-carnitine + (E)-4-(trimethylammonio)but-2-enoyl-CoA(3-) <-> (R)-carnitinyl-CoA(3-) + (E)-4-(trimethylammonio)but-2-enoate in the cytosol. crotonobetainyl-CoA: carnitine CoA transferase (EC 2.8.3.21), encoded by ECAIKINI_03367. Rhea 28526.
- (R)-carnitinyl-CoA(3-) <-> (E)-4-(trimethylammonio)but-2-enoyl-CoA(3-) + H2O in the cytosol. Carnityl-CoA dehydratse (EC 4.2.1.149), encoded by ECAIKINI_03365. Rhea 28338.
- (R)-carnitinyl-CoA(3-) <-> (S)-carnitinyl-CoA(3-) in the cytosol. carnitine-CoA racemase (EC 5.1.1), encoded by ECAIKINI_03365. Rhea 30539.
- ATP(4-) + coenzyme A(4-) + (E)-4-(trimethylammonio)but-2-enoate -> ADP(3-) + (E)-4-(trimethylammonio)but-2-enoyl-CoA(3-) + phosphate in the cytosol. Crotonobetaine-CoA Ligase, encoded by ECAIKINI_03366.
- ADP(3-) [cytosol] + 4 hydron [periplasm] + phosphate [cytosol] <-> ATP(4-) [cytosol] + H2O [cytosol] + 3 hydron [cytosol]. ATP synthase (four protons for one ATP) (periplasm) (EC 3.6.3.14), encoded by GAP.
- ATP(4-) + diphosphate(3-) -> ADP(3-) + triphosphate(4-) in the cytosol. polyphosphate kinase, encoded by ECAIKINI_01336. Rhea 29423.
- ATP(4-) + phosphate -> ADP(3-) + diphosphate(3-) in the cytosol. polyphosphate kinase, encoded by ECAIKINI_01336. Rhea 29431.
- ATP(4-) + coenzyme A(4-) + (S)-carnitine -> ADP(3-) + (S)-carnitinyl-CoA(3-) + phosphate in the cytosol. D-Carnitine-CoA Ligase, encoded by ECAIKINI_03366. Rhea 30543.
- ATP(4-) + coenzyme A(4-) + (R)-carnitine -> ADP(3-) + (R)-carnitinyl-CoA(3-) + phosphate in the cytosol. Carnitine-CoA Ligase, encoded by ECAIKINI_03368.
- 2-demethylmenaquinone-8 + hydron + NADH(2-) -> 2-demethylmenaquinol-8 + NAD(1-) in the cytosol. NADH dehydrogenase (demethylmenaquinone-8 & 0 protons), encoded by ECAIKINI_04483 or ECAIKINI_04388 or ECAIKINI_03375 or ECAIKINI_02649. Rhea 30507.
- 2-demethylmenaquinol-8 + hydron + trimethylamine N-oxide -> 2-demethylmenaquinone-8 + H2O + trimethylammonium in the cytosol. Trimethylamine N-oxide reductase (demethylmenaquinol 8), encoded by ECAIKINI_04281 and ECAIKINI_04282 and ECAIKINI_04280. Rhea 30583.
- 2-demethylmenaquinone-8 + sn-glycerol 3-phosphate(2-) -> 2-demethylmenaquinol-8 + glycerone phosphate(2-) in the cytosol. glycerol-3-phosphate dehydrogenase (demethylmenaquinone-8) (EC 1.1.99.5), encoded by ECAIKINI_01096 and ECAIKINI_01095 and ECAIKINI_01094.
- 2-demethylmenaquinol-8 + dimethyl sulfoxide -> 2-demethylmenaquinone-8 + dimethyl sulfide + H2O in the cytosol. Dimethyl sulfoxide reductase (Demethylmenaquinol 8), encoded by ECAIKINI_04281 and ECAIKINI_04282 and ECAIKINI_04280. Rhea 30587.
- 2-demethylmenaquinone-8 + hydron + NADPH(4-) -> 2-demethylmenaquinol-8 + NADP(3-) in the cytosol. NADPH Quinone Reductase (2-Demethylmenaquinone-8), encoded by ECAIKINI_01915. Rhea 30511.
- 2-demethylmenaquinol-8 [cytosol] + hydron [periplasm] + trimethylamine N-oxide [periplasm] -> 2-demethylmenaquinone-8 [cytosol] + H2O [periplasm] + trimethylammonium [periplasm]. Trimethylamine N-oxide reductase (demethylmenaquinol 8) (periplasm), encoded by (ECAIKINI_04381 and ECAIKINI_04380) or (ECAIKINI_00704 and ECAIKINI_00705).
- 2-demethylmenaquinone-8 [cytosol] + dihydrogen [cytosol] + 2 hydron [cytosol] -> 2-demethylmenaquinol-8 [cytosol] + 2 hydron [periplasm]. Hydrogenase (Demethylmenaquinone-8: 2 protons) (periplasm) (EC 1.18.99.1), encoded by (ECAIKINI_04359 and ECAIKINI_04360 and ECAIKINI_04358) or (ECAIKINI_01887 and ECAIKINI_01890 and ECAIKINI_01889 and ECAIKINI_01888).
- 2-demethylmenaquinol-8 [cytosol] + dimethyl sulfoxide [periplasm] -> 2-demethylmenaquinone-8 [cytosol] + dimethyl sulfide [periplasm] + H2O [periplasm]. Dimethyl sulfoxide reductase (Demethylmenaquinol 8) (periplasm), encoded by ECAIKINI_00704 and ECAIKINI_00705.
- 2-demethylmenaquinone-8 [cytosol] + 4 hydron [cytosol] + NADH(2-) [cytosol] -> 2-demethylmenaquinol-8 [cytosol] + 3 hydron [periplasm] + NAD(1-) [cytosol]. NADH dehydrogenase (demethylmenaquinone-8 & 3 protons) (periplasm) (EC 1.6.5.3), encoded by ECAIKINI_01129 and ECAIKINI_01127 and ECAIKINI_01134 and ECAIKINI_01132 and ECAIKINI_01128 and ECAIKINI_01138 and ECAIKINI_01126 and ECAIKINI_01137 and ECAIKINI_01133 and ECAIKINI_01131 and ECAIKINI_01136 and ECAIKINI_01130 and ECAIKINI_01135.
- 2 hydron [periplasm] + NADH(2-) [cytosol] + NADP(3-) [cytosol] -> 2 hydron [cytosol] + NAD(1-) [cytosol] + NADPH(4-) [cytosol]. NAD(P) transhydrogenase (periplasm) (EC 1.6.1.1), encoded by ECAIKINI_00422 and ECAIKINI_00423.
- hydron + menaquinone-8 + NADH(2-) -> menaquinol-8 + NAD(1-) in the cytosol. NADH dehydrogenase (menaquinone-8 & 0 protons), encoded by ECAIKINI_04483 or ECAIKINI_02649 or ECAIKINI_03375 or ECAIKINI_04388. Rhea 29243.
- dimethyl sulfoxide + menaquinol-8 -> dimethyl sulfide + H2O + menaquinone-8 in the cytosol. Dimethyl sulfoxide reductase (Menaquinol 8), encoded by (ECAIKINI_00409 and ECAIKINI_00410 and ECAIKINI_00408 and ECAIKINI_00407) or (ECAIKINI_04281 and ECAIKINI_04282 and ECAIKINI_04280). Rhea 29203.
- sn-glycerol 3-phosphate(2-) + menaquinone-8 -> glycerone phosphate(2-) + menaquinol-8 in the cytosol. glycerol-3-phosphate dehydrogenase (menaquinone-8), encoded by ECAIKINI_01096 and ECAIKINI_01095 and ECAIKINI_01094. Rhea 29223.
- hydron + menaquinol-8 + trimethylamine N-oxide -> H2O + menaquinone-8 + trimethylammonium in the cytosol. Trimethylamine N-oxide reductase (menaquinol 8), encoded by (ECAIKINI_04281 and ECAIKINI_04282 and ECAIKINI_04280) or (ECAIKINI_00409 and ECAIKINI_00410 and ECAIKINI_00408 and ECAIKINI_00407). Rhea 29279.
- dihydrogen [cytosol] + 2 hydron [cytosol] + menaquinone-8 [cytosol] -> 2 hydron [periplasm] + menaquinol-8 [cytosol]. Hydrogenase (menaquinone8: 2 protons) (periplasm), encoded by (ECAIKINI_04359 and ECAIKINI_04360 and ECAIKINI_04358) or (ECAIKINI_01887 and ECAIKINI_01890 and ECAIKINI_01889 and ECAIKINI_01888).
- hydron [periplasm] + menaquinol-8 [cytosol] + trimethylamine N-oxide [periplasm] -> H2O [periplasm] + menaquinone-8 [cytosol] + trimethylammonium [periplasm]. Trimethylamine N-oxide reductase (menaquinol 8) (periplasm), encoded by (ECAIKINI_04381 and ECAIKINI_04380) or (ECAIKINI_00704 and ECAIKINI_00705).
- (S)-lactate + menaquinone-8 -> menaquinol-8 + pyruvate in the cytosol. L-Lactate dehydrogenase (menaquinone) (EC 1.1.2.3), encoded by (ECAIKINI_03654 and ECAIKINI_03656 and ECAIKINI_03655) or ECAIKINI_02489.
- dimethyl sulfoxide [periplasm] + menaquinol-8 [cytosol] -> dimethyl sulfide [periplasm] + H2O [periplasm] + menaquinone-8 [cytosol]. Dimethyl sulfoxide reductase (Menaquinol 8) (periplasm), encoded by ECAIKINI_00704 and ECAIKINI_00705.
- hydron + menaquinone-8 + NADPH(4-) -> menaquinol-8 + NADP(3-) in the cytosol. NADPH Quinone Reductase (Menaquinone-8), encoded by ECAIKINI_01915. Rhea 29115.
- 2 hydron [cytosol] + menaquinol-8 [cytosol] + 0.5 dioxygen [cytosol] -> H2O [cytosol] + 2 hydron [periplasm] + menaquinone-8 [cytosol]. cytochrome oxidase bd (menaquinol-8: 2 protons) (periplasm), encoded by ECAIKINI_04364 and ECAIKINI_04365.
- 4 hydron [cytosol] + menaquinone-8 [cytosol] + NADH(2-) [cytosol] -> 3 hydron [periplasm] + menaquinol-8 [cytosol] + NAD(1-) [cytosol]. NADH dehydrogenase (menaquinone-8 & 3 protons) (periplasm) (EC 1.6.5.3), encoded by ECAIKINI_01129 and ECAIKINI_01127 and ECAIKINI_01134 and ECAIKINI_01132 and ECAIKINI_01128 and ECAIKINI_01138 and ECAIKINI_01126 and ECAIKINI_01137 and ECAIKINI_01133 and ECAIKINI_01131 and ECAIKINI_01136 and ECAIKINI_01130 and ECAIKINI_01135.
- menaquinol-8 + 2 dioxygen -> 2 hydron + menaquinone-8 + 2 superoxide in the cytosol. quinol monooxygenase (menaquinol 8), encoded by ECAIKINI_01916. Rhea 29183.
- 5 hydron + 3 NADH(2-) + nitrite -> 2 H2O + 3 NAD(1-) + ammonium in the cytosol. nitrite Reductase (NADH) (EC 1.7.1.15, 1.7.1.4), encoded by ECAIKINI_02234 and ECAIKINI_02233.
- NAD(1-) + NADPH(4-) -> NADH(2-) + NADP(3-) in the cytosol. NAD transhydrogenase (EC 1.6.1.1, 1.6.1.2, 1.6.1.3), encoded by ECAIKINI_02906. Rhea 11692.
- hydron + NADH(2-) + ubiquinone-8 -> NAD(1-) + ubiquinol-8 in the cytosol. NADH dehydrogenase (ubiquinone-8 ), encoded by ECAIKINI_04483 or ECAIKINI_03375 or ECAIKINI_02649 or ECAIKINI_04388. Rhea 29107.
- 4 hydron [cytosol] + NADH(2-) [cytosol] + ubiquinone-8 [cytosol] -> 3 hydron [periplasm] + NAD(1-) [cytosol] + ubiquinol-8 [cytosol]. NADH dehydrogenase (ubiquinone-8 & 3 protons) (periplasm) (EC 1.6.5.3), encoded by ECAIKINI_01751.
- 2 hydron [cytosol] + 0.5 dioxygen [cytosol] + ubiquinol-8 [cytosol] -> H2O [cytosol] + 2 hydron [periplasm] + ubiquinone-8 [cytosol]. cytochrome oxidase bd (ubiquinol-8: 2 protons) (periplasm), encoded by (ECAIKINI_04364 and ECAIKINI_04365) or (ECAIKINI_04074 and ECAIKINI_04073 and ECAIKINI_04075).
- hydron + NADPH(4-) + ubiquinone-8 -> NADP(3-) + ubiquinol-8 in the cytosol. NADPH Quinone Reductase (Ubiquinone-8), encoded by ECAIKINI_01915. Rhea 29111.
- dihydrogen [cytosol] + 2 hydron [cytosol] + ubiquinone-8 [cytosol] -> 2 hydron [periplasm] + ubiquinol-8 [cytosol]. hydrogenase (ubiquinone-8: 2 protons) (periplasm), encoded by (ECAIKINI_04359 and ECAIKINI_04360 and ECAIKINI_04358) or (ECAIKINI_01887 and ECAIKINI_01890 and ECAIKINI_01889 and ECAIKINI_01888) or (ECAIKINI_01552 and ECAIKINI_01553 and ECAIKINI_01554 and ECAIKINI_01550 and ECAIKINI_01551 and ECAIKINI_01549).
- 4 hydron [cytosol] + 0.5 dioxygen [cytosol] + ubiquinol-8 [cytosol] -> H2O [cytosol] + 4 hydron [periplasm] + ubiquinone-8 [cytosol]. cytochrome oxidase bo3 (ubiquinol-8: 4 protons) (periplasm), encoded by ECAIKINI_03783 and ECAIKINI_03782 and ECAIKINI_03780 and ECAIKINI_03781.
- formate [periplasm] + 2 hydron [cytosol] + ubiquinone-8 [cytosol] -> CO2 [periplasm] + hydron [periplasm] + ubiquinol-8 [cytosol]. formate dehydrogenase (quinone-8) (periplasm), encoded by (ECAIKINI_02832 and ECAIKINI_02834 and ECAIKINI_02831) or (ECAIKINI_00282 and ECAIKINI_00285 and ECAIKINI_00284).
- formate [periplasm] + 2 hydron [cytosol] + menaquinone-8 [cytosol] -> CO2 [periplasm] + hydron [periplasm] + menaquinol-8 [cytosol]. Formate Dehydrogenase (menaquinone-8) (periplasm), encoded by (ECAIKINI_00282 and ECAIKINI_00285 and ECAIKINI_00284) or (ECAIKINI_02832 and ECAIKINI_02834 and ECAIKINI_02831).
- H2O + pyruvate + ubiquinone-8 -> acetate + CO2 + ubiquinol-8 in the cytosol. pyruvate oxidase, encoded by ECAIKINI_04256.
- D-glucopyranose [periplasm] + H2O [periplasm] + ubiquinone-8 [cytosol] -> D-gluconate [periplasm] + hydron [periplasm] + ubiquinol-8 [cytosol]. Glucose dehydrogenase (ubiquinone-8 as acceptor) (periplasm), encoded by ECAIKINI_03452 or ECAIKINI_04221.
- (S)-lactate + ubiquinone-8 -> pyruvate + ubiquinol-8 in the cytosol. L-Lactate dehydrogenase (ubiquinone) (EC 1.1.2.3), encoded by (ECAIKINI_03656 and ECAIKINI_03654 and ECAIKINI_03655) or ECAIKINI_02489.
- (R)-lactate + ubiquinone-8 -> pyruvate + ubiquinol-8 in the cytosol. D-lactate dehydrogenase, encoded by ECAIKINI_00992. Rhea 29079.
- 2 dioxygen + ubiquinol-8 -> 2 hydron + 2 superoxide + ubiquinone-8 in the cytosol. quinol monooxygenase (Ubiquinol-8), encoded by ECAIKINI_01916. Rhea 29175.
- ubiquinone-8 + succinate(2-) -> fumarate(2-) + ubiquinol-8 in the cytosol. succinate dehydrogenase (irreversible), encoded by ECAIKINI_04049 and ECAIKINI_04050 and ECAIKINI_04051 and ECAIKINI_04052. Rhea 29187.

Subsystem: Oxidative Phosphorylation